Ubiquinone and other terpenoid-quinone biosynthesis in Lactiplantibacillus plantarum DOMLa
Subsystem of Lactobacillus plantarum DOMLa (Tjmoutinho/Lactobacillus), a genome-scale metabolic model of Lactiplantibacillus plantarum DOMLa. It holds 7 reactions and 8 genes.
The model file names no subsystems; reactions are grouped by the subsystem or pathway that their identifiers have in BiGG, VMH, KEGG or MetaCyc, so a group may be only a fragment of its pathway.

- 2-Oxoglutarate + L-Tyrosine <-> L-Glutamate + p-hydroxyphenylpyruvate in the cytosol. L-Tyrosine:2-oxoglutarate aminotransferase (EC 2.6.1.1, 2.6.1.5, 2.6.1.57), encoded by (1300221_._4_._peg_._1126 or 1300221_._4_._peg_._1221 or 1300221_._4_._peg_._1223 or 1300221_._4_._peg_._1516 or 1300221_._4_._peg_._2243 or 1300221_._4_._peg_._2244 or 1300221_._4_._peg_._756) or 1300221_._4_._peg_._2138.
- S-Adenosyl-L-methionine + 2-Octaprenyl-6-methoxy-1,4-benzoquinone -> S-Adenosyl-homocysteine + H+ + 2-Octaprenyl-3-methyl-6-methoxy-1,4-benzoquinone in the cytosol. rxn03397_c (EC 2.1.1.201), no gene assigned.
- NADPH + O2 + H+ + 2-Octaprenyl-3-methyl-6-methoxy-1,4-benzoquinone -> H2O + NADP + 2-Octaprenyl-3-methyl-5-hydroxy-6-methoxy-1,4-benzoquinone in the cytosol. 2-Octaprenyl-3-methyl-6-methoxy-1,4-benzoquinone ,NADPH2:oxygen oxidoreductase (EC 1.14.13.-), no gene assigned.
- S-Adenosyl-L-methionine + 2-Octaprenyl-3-methyl-5-hydroxy-6-methoxy-1,4-benzoquinone -> S-Adenosyl-homocysteine + H+ + Ubiquinone-8 in the cytosol. 3-demethylubiquinone-9 3-o-methyltransferase (EC 2.1.1.64), no gene assigned.
- S-Adenosyl-L-methionine + 2-Octaprenyl-6-hydroxyphenol -> S-Adenosyl-homocysteine + H+ + 2-Octaprenyl-6-methoxyphenol in the cytosol. S-adenosyl-L-methionine:3-(all-trans-octaprenyl)benzene-1,2-diol 2-O-methyltransferase (EC 2.1.1.222), no gene assigned.
- 4-Hydroxybenzoate + Farnesylfarnesylgeraniol -> PPi + H+ + 3-Octaprenyl-4-hydroxybenzoate in the cytosol. all-trans-octaprenyl-diphosphate:4-hydroxybenzoate 3-octaprenyltransferase (EC 2.5.1.-, 2.5.1.39), no gene assigned.
- H+ + 3-Octaprenyl-4-hydroxybenzoate -> CO2 + 2-Octaprenylphenol in the cytosol. 3-octaprenyl-4-hydroxybenzoate carboxy-lyase (EC 4.1.1.-), no gene assigned.